SQUALENE AND CHOLESTEROL SYNTHESIS in an organism or community that the file does not name
Subsystem of reduced_model_S29 (LewisLabUCSD/iCHO3K), a genome-scale metabolic model of an organism or community that the file does not name. It holds 5 reactions and 5 genes.

1. Desmosterol Reductase (DSREDUCr)
   H+ + NADPH + desmosterol; 3beta-cholesta-5,24-dien-3-ol → NADP+ + chsterol c  (endoplasmic reticulum)
   Genes: Dhcr24

2. Hydroxymethylglutaryl CoA reductase (ir) in cytosol (HMGCOARc)
   2 H+ + 2 NADPH + hydroxymethylglutaryl coa c27h39n7o20p3s ⇌ 2 NADP+ + CoA + (r)-mevalonate; 3,5-dihydroxy-3-methylvaleric acid  (cytosol)
   Genes: Hmgcr

3. mevalonate kinase (atp) cytosol (MEVK1c)
   atp c10h12n5o13p3 + (r)-mevalonate; 3,5-dihydroxy-3-methylvaleric acid → H+ + adp c10h12n5o10p2 + r 5 phosphomevalonate c6h10o7p  (cytosol)
   Genes: Mvk

4. phosphomevalonate kinase, cytosol (PMEVKc)
   atp c10h12n5o13p3 + r 5 phosphomevalonate c6h10o7p → adp c10h12n5o10p2 + r 5 diphosphomevalonate c6h10o10p2  (cytosol)
   Genes: Pmvk

5. diphosphomevalonate decarboxylase, cytosol (DPMVDc)
   atp c10h12n5o13p3 + r 5 diphosphomevalonate c6h10o10p2 → co2 + phosphate + adp c10h12n5o10p2 + isopentenyl diphosphate  (cytosol)
   Genes: Mvd